One subsystem of Lactobacillus reuteri strain KLR3004 (Tjmoutinho/Lactobacillus), a genome-scale metabolic model of Limosilactobacillus reuteri: 10 reactions and 13 genes.
The model file names no subsystems; reactions are grouped by the subsystem or pathway that their identifiers have in BiGG, VMH, KEGG or MetaCyc, so a group may be only a fragment of its pathway.

reaction | equation | compartment | EC | gene rule | PMID
ATP:D-ribulose 5-phosphotransferase | ATP + D-Ribulose <=> ADP + H+ + D-Ribulose5-phosphate | cytosol | 2.7.1.16, 2.7.1.47 | 1598_._301_._peg_._1124 | -
D-xylose aldose-ketose-isomerase | Xylose <=> D-Lyxulose | cytosol | 5.3.1.5 | 1598_._301_._peg_._1472 or 1598_._301_._peg_._1822 | -
ATP:D-xylulose 5-phosphotransferase | ATP + D-Lyxulose <=> ADP + H+ + D-Xylulose5-phosphate | cytosol | 2.7.1.17 | 1598_._301_._peg_._1471 | -
L-ribulose-5-phosphate 4-epimerase | L-ribulose-5-phosphate <=> D-Xylulose5-phosphate | cytosol | 5.1.3.4 | 1598_._301_._peg_._1123 | -
UTP:alpha-D-glucose-1-phosphate uridylyltransferase | UTP + Glucose-1-phosphate <=> PPi + UDP-glucose | cytosol | 2.7.7.9 | 1598_._301_._peg_._1154 | -
L-Arabitol:NADP+ 1-oxidoreductase | NADP + L-Lyxitol <=> NADPH + H+ + L-Arabinose | cytosol | 1.1.1.21 | 1598_._301_._peg_._1120 or 1598_._301_._peg_._670 or 1598_._301_._peg_._769 or 1598_._301_._peg_._873 | -
L-Arabinose aldose-ketose-isomerase | L-Arabinose <=> L-Ribulose | cytosol | 5.3.1.4 | 1598_._301_._peg_._1122 | -
ATP:L-ribulose 5-phosphotransferase | ATP + L-Ribulose <=> ADP + H+ + L-ribulose-5-phosphate | cytosol | 2.7.1.16 | 1598_._301_._peg_._1124 | -
L-ribulose-5-phosphate 3-epimerase | L-ribulose-5-phosphate <=> L-Xylulose 5-phosphate | cytosol | 5.-.-.-, 5.1.3.1, 5.1.3.22 | 1598_._301_._peg_._1890 | -
L-xylulose 1-phosphate glycolaldehyde-lyase (glycerone-phosphate-forming) | L-Xylulose 1-phosphate <=> Glycerone-phosphate + Glycolaldehyde | cytosol | 4.1.2.19 | 1598_._301_._peg_._47 | -

Subsystem: Pentose and glucuronate interconversions